A KEGG organism pathway
Organism: Thermotoga sp. 2812B (Prokaryotes > Bacteria > Thermotogota > Thermotoga)
The steps and any description are KEGG's general ones. This genome's genes are matched to them by orthology.

## Reaction sequence 1
1) D-Galactose <=> alpha-D-Galactose (R10619, EC 5.1.3.3). Catalysed by aldose 1-epimerase: T2812B_03365.
2) alpha-D-Galactose => alpha-D-Galactose 1-phosphate. ATP + alpha-D-Galactose <=> ADP + alpha-D-Galactose 1-phosphate (R01092, EC 2.7.1.6). Catalysed by galactokinase: T2812B_08055.
3) alpha-D-Galactose 1-phosphate + UDP-glucose <=> UDP-alpha-D-galactose + D-Glucose 1-phosphate. UDP-glucose + alpha-D-Galactose 1-phosphate <=> D-Glucose 1-phosphate + UDP-alpha-D-galactose (R00955, EC 2.7.7.12). Catalysed by UDPglucose--hexose-1-phosphate uridylyltransferase: T2812B_00160, T2812B_08050.
4) UDP-alpha-D-galactose <=> UDP-glucose. UDP-glucose <=> UDP-alpha-D-galactose (R00291, EC 5.1.3.2). Catalysed by UDP-glucose 4-epimerase: T2812B_02150.

## Further reactions
D-Tagatose 6-phosphate <=> D-Tagatose 1,6-bisphosphate. D-Tagatose 6-phosphate + ATP <=> D-Tagatose 1,6-bisphosphate + ADP (R03236, EC 2.7.1.11). Catalysed by 6-phosphofructokinase 1: T2812B_03755; ATP-dependent phosphofructokinase / diphosphate-dependent phosphofructokinase: T2812B_03315.
D-Tagatose 6-phosphate <=> D-Tagatose 1,6-bisphosphate. CTP + D-Tagatose 6-phosphate <=> CDP + D-Tagatose 1,6-bisphosphate (R03237, EC 2.7.1.11). Catalysed by 6-phosphofructokinase 1: T2812B_03755.
D-Tagatose 6-phosphate <=> D-Tagatose 1,6-bisphosphate. UTP + D-Tagatose 6-phosphate <=> UDP + D-Tagatose 1,6-bisphosphate (R03238, EC 2.7.1.11). Catalysed by 6-phosphofructokinase 1: T2812B_03755.
D-Tagatose 6-phosphate <=> D-Tagatose 1,6-bisphosphate. ITP + D-Tagatose 6-phosphate <=> IDP + D-Tagatose 1,6-bisphosphate (R03239, EC 2.7.1.11). Catalysed by 6-phosphofructokinase 1: T2812B_03755.
Lactose => alpha-D-Glucose + D-Galactose. Lactose + H2O <=> alpha-D-Glucose + D-Galactose (R01678, EC 3.2.1.23). Catalysed by beta-galactosidase: T2812B_08040, T2812B_08710.
alpha-D-Glucose <=> alpha-D-Glucose 6-phosphate. ATP + alpha-D-Glucose <=> ADP + alpha-D-Glucose 6-phosphate (R01786, EC 2.7.1.2). Catalysed by glucokinase: T2812B_06835.
Galactan => D-Galactose. Galactan + H2O <=> D-Galactose + Galactan (R01105, EC 3.2.1.23). Catalysed by beta-galactosidase: T2812B_08040, T2812B_08710; beta-galactosidase: T2812B_03175, T2812B_08705, T2812B_08035.
alpha-D-Galactosyl-(1->3)-1D-myo-inositol <=> D-Galactose + myo-Inositol. alpha-D-Galactosyl-(1->3)-1D-myo-inositol + H2O <=> myo-Inositol + D-Galactose (R01194, EC 3.2.1.22). Catalysed by alpha-galactosidase: T2812B_08045.
Raffinose => Sucrose. Raffinose + H2O <=> D-Galactose + Sucrose (R01103, EC 3.2.1.22). Catalysed by alpha-galactosidase: T2812B_08045.
Sucrose => D-Glucose + D-Fructose. Sucrose + H2O <=> D-Fructose + D-Glucose (R00801, EC 3.2.1.26). Catalysed by beta-fructofuranosidase: T2812B_07115.
Raffinose => Melibiose. Raffinose + H2O <=> Melibiose + D-Fructose (R02410, EC 3.2.1.26). Catalysed by beta-fructofuranosidase: T2812B_07115.
Melibiose => D-Galactose + D-Glucose. Melibiose + H2O <=> D-Galactose + D-Glucose (R01101, EC 3.2.1.22). Catalysed by alpha-galactosidase: T2812B_08045.
Stachyose => D-Galactose + Raffinose. Stachyose + H2O <=> Raffinose + D-Galactose (R03634, EC 3.2.1.22). Catalysed by alpha-galactosidase: T2812B_08045.
Stachyose => D-Gal alpha 1->6D-Gal alpha 1->6D-Glucose. Stachyose + H2O <=> D-Gal alpha 1->6D-Gal alpha 1->6D-Glucose + D-Fructose (R03635, EC 3.2.1.26). Catalysed by beta-fructofuranosidase: T2812B_07115.
D-Gal alpha 1->6D-Gal alpha 1->6D-Glucose => Melibiose + D-Galactose. D-Gal alpha 1->6D-Gal alpha 1->6D-Glucose + H2O <=> D-Galactose + Melibiose (R05549, EC 3.2.1.22). Catalysed by alpha-galactosidase: T2812B_08045.
3-beta-D-Galactosyl-sn-glycerol <=> Glycerol + D-Galactose. 3-beta-D-Galactosyl-sn-glycerol + H2O <=> D-Galactose + Glycerol (R01104, EC 3.2.1.22). Catalysed by alpha-galactosidase: T2812B_08045.
Epimelibiose <=> D-Mannose + D-Galactose. Epimelibiose + H2O <=> D-Mannose + D-Galactose (R01329, EC 3.2.1.22). Catalysed by alpha-galactosidase: T2812B_08045.
Melibiitol <=> D-Sorbitol + D-Galactose. Melibiitol + H2O <=> D-Sorbitol + D-Galactose (R02926, EC 3.2.1.22). Catalysed by alpha-galactosidase: T2812B_08045.

This pathway is Galactose metabolism - Thermotoga sp. 2812B.
KEGG pathway thq00052
Class: Metabolism > Carbohydrate metabolism

## Modules complete in this genome
Galactose degradation, Leloir pathway, galactose => alpha-D-glucose-1P (M00632)
UDP-Gal biosynthesis, Gal => UDP-Gal (M00554)
